AGORA2 Parascardovia denticolens IPLA 20019: Peptide metabolism
Organism: Parascardovia denticolens IPLA 20019
18 reactions and 2 genes.
Reactions are grouped by the subsystem they have in other AGORA2 strains.

- L-alanyl-L-aspartate + H2O <=> L-alanine + L-aspartate in the cytoplasm. Hydrolysis of L-alanyl-L-aspartate (EC 3.4.11.23), encoded by A200_RS05920 or A200_RS06585.
- L-alanyl-L-glutamine + H2O <=> L-alanine + L-glutamine in the cytoplasm. Hydrolysis of L-alanyl-L-glutamine (EC 3.4.11.23), encoded by A200_RS05920 or A200_RS06585.
- L-alanyl-L-glutamate + H2O <=> L-alanine + L-glutamate in the cytoplasm. Hydrolysis of L-alanyl-L-glutamate (EC 3.4.11.23), encoded by A200_RS05920 or A200_RS06585.
- L-alanylglycine + H2O <=> L-alanine + Glycine in the cytoplasm. Hydrolysis of L-alanylglycine (EC 3.4.11.23), encoded by A200_RS05920 or A200_RS06585.
- L-alanyl-L-histidine + H2O <=> L-alanine + L-histidine in the cytoplasm. Hydrolysis of L-alanyl-L-histidine (EC 3.4.11.23), encoded by A200_RS05920 or A200_RS06585.
- L-alanyl-L-leucine + H2O <=> L-alanine + L-leucine in the cytoplasm. Hydrolysis of L-alanyl-L-leucine (EC 3.4.11.23), encoded by A200_RS05920 or A200_RS06585.
- L-alanyl-L-threonine + H2O <=> L-alanine + L-threonine in the cytoplasm. Hydrolysis of L-alanyl-L-threonine (EC 3.4.11.23), encoded by A200_RS05920 or A200_RS06585.
- H2O + L-methionyl-L-alanine <=> L-alanine + L-methionine in the cytoplasm. Hydrolysis of L-methionyl-L-alanine (EC 3.4.11.23), encoded by A200_RS05920 or A200_RS06585.
- Glycyl-L-methionine + H2O <=> Glycine + L-methionine in the cytoplasm. Hydrolysis of Glycyl-L-methionine (EC 3.4.11.23), encoded by A200_RS05920 or A200_RS06585.
- Glycyl-L-asparagine + H2O <=> L-asparagine + Glycine in the cytoplasm. Hydrolysis of Glycyl-L-asparagine (EC 3.4.11.23), encoded by A200_RS05920 or A200_RS06585.
- Glycyl-L-aspartate + H2O <=> L-aspartate + Glycine in the cytoplasm. Hydrolysis of Glycyl-L-aspartate (EC 3.4.11.23), encoded by A200_RS05920 or A200_RS06585.
- Glycyl-L-glutamine + H2O <=> L-glutamine + Glycine in the cytoplasm. Hydrolysis of Glycyl-L-glutamine (EC 3.4.11.23), encoded by A200_RS05920 or A200_RS06585.
- Glycyl-L-glutamate + H2O <=> L-glutamate + Glycine in the cytoplasm. Hydrolysis of Glycyl-L-glutamate (EC 3.4.11.23), encoded by A200_RS05920 or A200_RS06585.
- Glycylleucine + H2O <=> Glycine + L-leucine in the cytoplasm. Hydrolysis of Glycylleucine (EC 3.4.11.2), encoded by A200_RS05920 or A200_RS06585.
- Glycylphenylalanine + H2O <=> Glycine + L-phenylalanine in the cytoplasm. Hydrolysis of Glycylphenylalanine (EC 3.4.11.2), encoded by A200_RS05920 or A200_RS06585.
- Glycylproline + H2O <=> Glycine + L-proline in the cytoplasm. Hydrolysis of Prolylglycine (EC 3.4.13.18), encoded by A200_RS05920 or A200_RS06585.
- Glycyl-L-tyrosine + H2O <=> Glycine + L-tyrosine in the cytoplasm. Hydrolysis of Glycyl-L-tyrosine (EC 3.4.11.23), encoded by A200_RS05920 or A200_RS06585.
- Gly-Cys + H2O => L-cysteine + Glycine in the cytoplasm. Gly-Cys aminopeptidase, encoded by A200_RS05920 or A200_RS06585.